# Cardiolipin Biosynthesis CL(12:0/14:0/15:1(11Z)/25:0) (PW006178)

Organism: Saccharomyces cerevisiae S288C
Source: YMDB

## Reactions of these enzymes among the pathway's metabolites
1. PA(12:0/14:0) + Hydrogen Ion + Cytidine triphosphate => Pyrophosphate + CDP-DG(12:0/14:0); enzyme: Phosphatidate cytidylyltransferase (CDS1), Phosphatidate cytidylyltransferase, mitochondrial (TAM41)
2. CDP-DG(12:0/14:0) + Glycerol 3-phosphate => PGP(16:0/16:0) + Hydrogen Ion + Cytidine monophosphate; enzyme: CDP-diacylglycerol--glycerol-3-phosphate 3-phosphatidyltransferase (PGS1)
3. PGP(16:0/16:0) + water => phosphate + PG(16:0/16:0); enzyme: Phosphatidylglycerophosphatase GEP4, mitochondrial (GEP4)
4. PG(16:0/16:0) + CDP-DG(15:1(11Z)/25:0) => Cytidine monophosphate + Hydrogen Ion + CL(12:0/14:0/15:1(11Z)/25:0); enzyme: Cardiolipin synthase (CRD1)
5. CL(12:0/14:0/15:1(11Z)/25:0) => 1-MLCL(0:0/16:0/16:0/16:0); enzyme: Cld1p (N1P9W4)
6. 2-MLCL(16:0/16:0/16:0/0:0) => CL(12:0/14:0/15:1(11Z)/25:0); enzyme: Taz1p (N1NWI7)

## Proteins
Probable 1-acyl-sn-glycerol-3-phosphate acyltransferase (SLC1, YDL052C, P33333); Glycerol-3-phosphate O-acyltransferase 1 (GPT1, YBL011W, P32784); Glycerol-3-phosphate O-acyltransferase 2 (GPT2, YKR067W, P36148); Lysophospholipid acyltransferase (ALE1, YOR175C, Q08548); CDP-diacylglycerol--glycerol-3-phosphate 3-phosphatidyltransferase (PGS1, YCL004W, P25578); Phosphatidate cytidylyltransferase (CDS1, YBR029C, P38221); Cardiolipin synthase (CRD1, YDL142C, Q07560); Lipase 5 (TGL5, YOR081C, Q12043); Lipase 4 (TGL4, YKR089C, P36165); Phosphatidylglycerophosphatase GEP4, mitochondrial (GEP4, YHR100C, P38812); Taz1p (N1NWI7); Cld1p (N1P9W4); Mitochondrial distribution and morphology protein 35 (MDM35, YKL053C-A, O60200); Mitochondrial distribution and morphology protein 10 (MDM10, YAL010C, P18409); Maintenance of mitochondrial morphology protein 1 (MMM1, YLL006W, P41800); Mitochondrial distribution and morphology protein 34 (MDM34, YGL219C, P53083); Phosphatidate cytidylyltransferase, mitochondrial (TAM41, YGR046W, P53230); Protein UPS1, mitochondrial (UPS1, YLR193C, Q05776); Lysophosphatidic acid:oleoyl-CoA acyltransferase 1 (LOA1, YPR139C, Q06508); Mitochondrial distribution and morphology protein 12 (MDM12, YOL009C, Q92328)

## Metabolites
Coenzyme A; Glycerol 3-phosphate; Pyrophosphate; LPA(16:0/0:0); Cytidine triphosphate; Palmityl-CoA; Dihydroxyacetone phosphate; Cytidine monophosphate; NADPH; NADP; hexadec-2-enoyl-CoA; palmitoyl-CoA; hydron; water; phosphate; PA(16:0/16:1(9Z)); CL(12:0/14:0/15:1(11Z)/25:0); 1-MLCL(0:0/16:0/16:0/16:0); 2-MLCL(16:0/16:0/16:0/0:0); CDP-DG(12:0/14:0); CDP-DG(15:1(11Z)/25:0); PA(12:0/14:0); PGP(16:0/16:0); PG(16:0/16:0); Glycerone phosphate